A KEGG organism pathway
Organism: Corynebacterium diphtheriae 31A (Prokaryotes > Bacteria > Actinomycetota > Corynebacterium)
The steps and any description are KEGG's general ones. This genome's genes are matched to them by orthology.

Reaction sequence 1
Step 1: Acetyl-[acyl-carrier protein] + Malonyl-[acyl-carrier protein] => Acetoacetyl-[acp]. Acetyl-[acyl-carrier protein] + Malonyl-[acyl-carrier protein] <=> Acetoacetyl-[acp] + CO2 + Acyl-carrier protein (R04355, EC 2.3.1.-). Catalysed by fatty acid synthase, bacteria type: fas (CD31A_1844).
Step 2: Acetoacetyl-[acp] <=> (3R)-3-Hydroxybutanoyl-[acyl-carrier protein]. (3R)-3-Hydroxybutanoyl-[acyl-carrier protein] + NADP+ <=> Acetoacetyl-[acp] + NADPH + H+ (R04533, EC 2.3.1.-). Catalysed by fatty acid synthase, bacteria type: fas.
Step 3: (3R)-3-Hydroxybutanoyl-[acyl-carrier protein] <=> But-2-enoyl-[acyl-carrier protein]. (3R)-3-Hydroxybutanoyl-[acyl-carrier protein] <=> But-2-enoyl-[acyl-carrier protein] + H2O (R04428, EC 2.3.1.-). Catalysed by fatty acid synthase, bacteria type: fas.
Step 4: But-2-enoyl-[acyl-carrier protein] <=> Butyryl-[acp]. Butyryl-[acp] + NAD+ <=> But-2-enoyl-[acyl-carrier protein] + NADH + H+ (R04429, EC 2.3.1.-). Catalysed by fatty acid synthase, bacteria type: fas.
Step 5: Butyryl-[acp] + Malonyl-[acyl-carrier protein] => 3-Oxohexanoyl-[acp]. Butyryl-[acp] + Malonyl-[acyl-carrier protein] <=> 3-Oxohexanoyl-[acp] + CO2 + Acyl-carrier protein (R04952, EC 2.3.1.-). Catalysed by fatty acid synthase, bacteria type: fas.
Step 6: 3-Oxohexanoyl-[acp] <=> (3R)-3-Hydroxyhexanoyl-[acyl-carrier protein]. (3R)-3-Hydroxyhexanoyl-[acyl-carrier protein] + NADP+ <=> 3-Oxohexanoyl-[acp] + NADPH + H+ (R04953, EC 2.3.1.-). Catalysed by fatty acid synthase, bacteria type: fas.
Step 7: (3R)-3-Hydroxyhexanoyl-[acyl-carrier protein] <=> trans-Hex-2-enoyl-[acp]. (3R)-3-Hydroxyhexanoyl-[acyl-carrier protein] <=> trans-Hex-2-enoyl-[acp] + H2O (R04954, EC 2.3.1.-). Catalysed by fatty acid synthase, bacteria type: fas.
Step 8: trans-Hex-2-enoyl-[acp] <=> Hexanoyl-[acp]. Hexanoyl-[acp] + NAD+ <=> trans-Hex-2-enoyl-[acp] + NADH + H+ (R04955, EC 2.3.1.-). Catalysed by fatty acid synthase, bacteria type: fas.
Step 9: Hexanoyl-[acp] + Malonyl-[acyl-carrier protein] => 3-Oxooctanoyl-[acp]. Hexanoyl-[acp] + Malonyl-[acyl-carrier protein] <=> 3-Oxooctanoyl-[acp] + CO2 + Acyl-carrier protein (R04957, EC 2.3.1.-). Catalysed by fatty acid synthase, bacteria type: fas.
Step 10: 3-Oxooctanoyl-[acp] <=> (3R)-3-Hydroxyoctanoyl-[acyl-carrier protein]. (3R)-3-Hydroxyoctanoyl-[acyl-carrier protein] + NADP+ <=> 3-Oxooctanoyl-[acp] + NADPH + H+ (R04536, EC 2.3.1.-). Catalysed by fatty acid synthase, bacteria type: fas.
Step 11: (3R)-3-Hydroxyoctanoyl-[acyl-carrier protein] <=> trans-Oct-2-enoyl-[acp]. (3R)-3-Hydroxyoctanoyl-[acyl-carrier protein] <=> trans-Oct-2-enoyl-[acp] + H2O (R04537, EC 2.3.1.-). Catalysed by fatty acid synthase, bacteria type: fas.
Step 12: trans-Oct-2-enoyl-[acp] <=> Octanoyl-[acp]. Octanoyl-[acp] + NAD+ <=> trans-Oct-2-enoyl-[acp] + NADH + H+ (R04958, EC 2.3.1.-). Catalysed by fatty acid synthase, bacteria type: fas.
Step 13: Octanoyl-[acp] + Malonyl-[acyl-carrier protein] => 3-Oxodecanoyl-[acp]. Octanoyl-[acp] + Malonyl-[acyl-carrier protein] <=> 3-Oxodecanoyl-[acp] + CO2 + Acyl-carrier protein (R04960, EC 2.3.1.-). Catalysed by fatty acid synthase, bacteria type: fas.
Step 14: 3-Oxodecanoyl-[acp] <=> (3R)-3-Hydroxydecanoyl-[acyl-carrier protein]. (3R)-3-Hydroxydecanoyl-[acyl-carrier protein] + NADP+ <=> 3-Oxodecanoyl-[acp] + NADPH (R04534, EC 2.3.1.-). Catalysed by fatty acid synthase, bacteria type: fas.
Step 15: (3R)-3-Hydroxydecanoyl-[acyl-carrier protein] <=> trans-Dec-2-enoyl-[acp]. (3R)-3-Hydroxydecanoyl-[acyl-carrier protein] <=> trans-Dec-2-enoyl-[acp] + H2O (R04535, EC 2.3.1.-). Catalysed by fatty acid synthase, bacteria type: fas.
Step 16: trans-Dec-2-enoyl-[acp] <=> Decanoyl-[acp]. Decanoyl-[acp] + NAD+ <=> trans-Dec-2-enoyl-[acp] + NADH + H+ (R04961, EC 2.3.1.-). Catalysed by fatty acid synthase, bacteria type: fas.
Step 17: Decanoyl-[acp] + Malonyl-[acyl-carrier protein] => 3-Oxododecanoyl-[acp]. Decanoyl-[acp] + Malonyl-[acyl-carrier protein] <=> 3-Oxododecanoyl-[acp] + CO2 + Acyl-carrier protein (R04963, EC 2.3.1.-). Catalysed by fatty acid synthase, bacteria type: fas.
Step 18: 3-Oxododecanoyl-[acp] <=> (3R)-3-Hydroxydodecanoyl-[acyl-carrier protein]. (3R)-3-Hydroxydodecanoyl-[acyl-carrier protein] + NADP+ <=> 3-Oxododecanoyl-[acp] + NADPH + H+ (R04964, EC 2.3.1.-). Catalysed by fatty acid synthase, bacteria type: fas.
Step 19: (3R)-3-Hydroxydodecanoyl-[acyl-carrier protein] <=> trans-Dodec-2-enoyl-[acp]. (3R)-3-Hydroxydodecanoyl-[acyl-carrier protein] <=> trans-Dodec-2-enoyl-[acp] + H2O (R04965, EC 2.3.1.-). Catalysed by fatty acid synthase, bacteria type: fas.
Step 20: trans-Dodec-2-enoyl-[acp] <=> Dodecanoyl-[acyl-carrier protein]. Dodecanoyl-[acyl-carrier protein] + NAD+ <=> trans-Dodec-2-enoyl-[acp] + NADH + H+ (R04724, EC 2.3.1.-). Catalysed by fatty acid synthase, bacteria type: fas.
Step 21: Dodecanoyl-[acyl-carrier protein] + Malonyl-[acyl-carrier protein] => 3-Oxotetradecanoyl-[acp]. Dodecanoyl-[acyl-carrier protein] + Malonyl-[acyl-carrier protein] <=> 3-Oxotetradecanoyl-[acp] + CO2 + Acyl-carrier protein (R04726, EC 2.3.1.-). Catalysed by fatty acid synthase, bacteria type: fas.
Step 22: 3-Oxotetradecanoyl-[acp] <=> (3R)-3-Hydroxytetradecanoyl-[acyl-carrier protein]. (3R)-3-Hydroxytetradecanoyl-[acyl-carrier protein] + NADP+ <=> 3-Oxotetradecanoyl-[acp] + NADPH + H+ (R04566, EC 2.3.1.-). Catalysed by fatty acid synthase, bacteria type: fas.
Step 23: (3R)-3-Hydroxytetradecanoyl-[acyl-carrier protein] <=> trans-Tetradec-2-enoyl-[acp]. (3R)-3-Hydroxytetradecanoyl-[acyl-carrier protein] <=> trans-Tetradec-2-enoyl-[acp] + H2O (R04568, EC 2.3.1.-). Catalysed by fatty acid synthase, bacteria type: fas.
Step 24: trans-Tetradec-2-enoyl-[acp] <=> Tetradecanoyl-[acp]. Tetradecanoyl-[acp] + NAD+ <=> trans-Tetradec-2-enoyl-[acp] + NADH + H+ (R04966, EC 2.3.1.-). Catalysed by fatty acid synthase, bacteria type: fas.
Step 25: Tetradecanoyl-[acp] + Malonyl-[acyl-carrier protein] => 3-Oxohexadecanoyl-[acp]. Tetradecanoyl-[acp] + Malonyl-[acyl-carrier protein] <=> 3-Oxohexadecanoyl-[acp] + CO2 + Acyl-carrier protein (R04968, EC 2.3.1.-). Catalysed by fatty acid synthase, bacteria type: fas.
Step 26: 3-Oxohexadecanoyl-[acp] <=> (3R)-3-Hydroxypalmitoyl-[acyl-carrier protein]. (3R)-3-Hydroxypalmitoyl-[acyl-carrier protein] + NADP+ <=> 3-Oxohexadecanoyl-[acp] + NADPH + H+ (R04543, EC 2.3.1.-). Catalysed by fatty acid synthase, bacteria type: fas.
Step 27: (3R)-3-Hydroxypalmitoyl-[acyl-carrier protein] <=> trans-Hexadec-2-enoyl-[acp]. (3R)-3-Hydroxypalmitoyl-[acyl-carrier protein] <=> trans-Hexadec-2-enoyl-[acp] + H2O (R04544, EC 2.3.1.-). Catalysed by fatty acid synthase, bacteria type: fas.
Step 28: trans-Hexadec-2-enoyl-[acp] <=> Hexadecanoyl-[acp]. Hexadecanoyl-[acp] + NAD+ <=> trans-Hexadec-2-enoyl-[acp] + NADH + H+ (R04969, EC 2.3.1.-). Catalysed by fatty acid synthase, bacteria type: fas.

Reaction sequence 2
Step 1: Acetyl-CoA <=> Malonyl-CoA. ATP + Acetyl-CoA + HCO3- <=> ADP + Orthophosphate + Malonyl-CoA (R00742, EC 6.4.1.2). Catalysed by acetyl-CoA/propionyl-CoA/long-chain acyl-CoA carboxylase, biotin carboxylase, biotin carboxyl carrier protein: accBC (CD31A_0652).
Step 2: Malonyl-CoA => Malonyl-[acyl-carrier protein]. Malonyl-CoA + Acyl-carrier protein <=> CoA + Malonyl-[acyl-carrier protein] (R01626, EC 2.3.1.-). Catalysed by fatty acid synthase, bacteria type: fas.
Step 3: From the substrate of step 1: Acetyl-CoA => Acetyl-[acyl-carrier protein]. Acetyl-CoA + Acyl-carrier protein <=> CoA + Acetyl-[acyl-carrier protein] (R01624, EC 2.3.1.-). Catalysed by fatty acid synthase, bacteria type: fas.
Step 4: Acetyl-[acyl-carrier protein] + Malonyl-[acyl-carrier protein] => Acetoacetyl-[acp]. Reaction R04355 (fas), as in step 1 of reaction sequence 1.

Further reactions
* Hexadecanoic acid => Palmitoyl-CoA. ATP + Hexadecanoic acid + CoA <=> AMP + Palmitoyl-CoA + Diphosphate (R01280, EC 6.2.1.3). Catalysed by long-chain-fatty-acid---CoA ligase: fadD2 (CD31A_1731), fadD6 (CD31A_0387), fadD7 (CD31A_0388).
* Hexadecanoyl-[acp] + Malonyl-[acyl-carrier protein] => 3-Oxostearoyl-[acp]. Hexadecanoyl-[acp] + Malonyl-[acyl-carrier protein] <=> 3-Oxostearoyl-[acp] + Acyl-carrier protein + CO2 (R07762, EC 2.3.1.-). Catalysed by fatty acid synthase, bacteria type: fas.
* 3-Oxostearoyl-[acp] <=> (3R)-3-Hydroxyoctadecanoyl-[acyl-carrier protein]. 3-Oxostearoyl-[acp] + NADPH + H+ <=> (3R)-3-Hydroxyoctadecanoyl-[acyl-carrier protein] + NADP+ (R07763, EC 2.3.1.-). Catalysed by fatty acid synthase, bacteria type: fas.
* (3R)-3-Hydroxyoctadecanoyl-[acyl-carrier protein] <=> (2E)-Octadecenoyl-[acp]. (3R)-3-Hydroxyoctadecanoyl-[acyl-carrier protein] <=> (2E)-Octadecenoyl-[acp] + H2O (R07764, EC 2.3.1.-). Catalysed by fatty acid synthase, bacteria type: fas.
* (2E)-Octadecenoyl-[acp] <=> Octadecanoyl-[acyl-carrier protein]. (2E)-Octadecenoyl-[acp] + NADH + H+ <=> Octadecanoyl-[acyl-carrier protein] + NAD+ (R07765, EC 2.3.1.-). Catalysed by fatty acid synthase, bacteria type: fas.
* Hexadecanoyl-[acp] => Palmitoyl-CoA. Hexadecanoyl-[acp] + CoA <=> Palmitoyl-CoA + Acyl-carrier protein (R10700, EC 2.3.1.-). Catalysed by fatty acid synthase, bacteria type: fas.
* Long-chain fatty acid => Long-chain acyl-CoA. ATP + Long-chain fatty acid + CoA <=> AMP + Diphosphate + Long-chain acyl-CoA (R00390, EC 6.2.1.3). Catalysed by long-chain-fatty-acid---CoA ligase: fadD2, fadD6, fadD7.
* Malonyl-CoA + Acetyl-CoA => Long-chain acyl-CoA. Acetyl-CoA + n Malonyl-CoA + n NADPH + n NADH + 2n H+ <=> Long-chain acyl-CoA + n CoA + n CO2 + n NADP+ + n NAD+ + n H2O (R12328, EC 2.3.1.-). Catalysed by fatty acid synthase, bacteria type: fas.

Other genes on the map
* acpM (CD31A_1699): acyl carrier protein [K02078]

The pathway described above: Fatty acid biosynthesis - Corynebacterium diphtheriae 31A
KEGG pathway cdz00061
Class: Metabolism > Lipid metabolism

Modules complete in this genome
* beta-Oxidation, acyl-CoA synthesis (M00086)
* Fatty acid biosynthesis, elongation (M00083)
